One subsystem of AGORA2 Helicobacter pylori GAM201Ai, a genome-scale metabolic model of Helicobacter pylori GAM201Ai, version 2.01: 99 reactions and 6 genes.
Reactions are grouped by the subsystem they have in other AGORA2 strains.

reaction | equation | compartment | EC | gene rule | PMID
2-methylpropionyl-ACPmalonyl-[acyl-carrier-protein] C-acyltransferase (decarboxylating) | 2-methylpropionyl-ACP,isobutyryl-ACP + H+ + Malonyl-[acyl-carrier protein] → 4-methyl-3-oxo-pentanoyl-ACP + acyl carrier protein + CO2 | cytoplasm | 2.3.1.41 | HMPREF1403_RS04720 and HMPREF1403_RS07080 | -
4-methyl-3-oxo-pentanoyl-ACPNADP+ oxidoreductase | 4-methyl-3-oxo-pentanoyl-ACP + H+ + NADPH ⇌ 4-methyl-3-hydroxy-pentanoyl-ACP + NADP+ | cytoplasm | 1.1.1.100 | HMPREF1403_RS04710 or HMPREF1403_RS03330 | -
3-methylbutanoyl-ACPmalonyl-[acyl-carrier-protein] C-acyltransferase (decarboxylating) | 3-methylbutanoyl-ACP,isovaleryl-ACP + H+ + Malonyl-[acyl-carrier protein] → 5-methyl-3-oxo-hexanoyl-ACP + acyl carrier protein + CO2 | cytoplasm | 2.3.1.41 | HMPREF1403_RS07080 and HMPREF1403_RS04720 | -
5-methyl-3-oxo-hexanoyl-ACPNADP+ oxidoreductase | 5-methyl-3-oxo-hexanoyl-ACP + H+ + NADPH ⇌ 5-methyl-3-hydroxy-hexanoyl-ACP + NADP+ | cytoplasm | 1.1.1.100 | HMPREF1403_RS03330 or HMPREF1403_RS04710 | -
5-methyl-3-hydroxy-hexanoyl-ACP hydro-lyase | 5-methyl-3-hydroxy-hexanoyl-ACP → 5-methyl-trans-hex-2-enoyl-ACP + H2O | cytoplasm | 4.2.1.59 | - | -
5-methyl-trans-hex-2-enoyl-ACPNAD+ oxidoreductase (A-specific) | 5-methyl-trans-hex-2-enoyl-ACP + H+ + NADH → 5-methyl-hexanoyl-ACP + NAD+ | cytoplasm | 1.3.1.9 | HMPREF1403_RS07045 | -
5-methyl-hexanoyl-ACPmalonyl-[acyl-carrier-protein] C-acyltransferase (decarboxylating) | 5-methyl-hexanoyl-ACP + H+ + Malonyl-[acyl-carrier protein] → 7-methyl-3-oxo-octanoyl-ACP + acyl carrier protein + CO2 | cytoplasm | 2.3.1.41 | HMPREF1403_RS04720 and HMPREF1403_RS07080 | -
7-methyl-3-oxo-octanoyl-ACPNADP+ oxidoreductase | 7-methyl-3-oxo-octanoyl-ACP + H+ + NADPH ⇌ 7-methyl-3-hydroxy-octanoyl-ACP + NADP+ | cytoplasm | 1.1.1.100 | HMPREF1403_RS04710 or HMPREF1403_RS03330 | -
7-methyl-3-hydroxy-octanoyl-ACP hydro-lyase | 7-methyl-3-hydroxy-octanoyl-ACP → 7-methyl-trans-oct-2-enoyl-ACP + H2O | cytoplasm | 4.2.1.59 | - | -
7-methyl-trans-oct-2-enoyl-ACPNAD+ oxidoreductase (A-specific) | 7-methyl-trans-oct-2-enoyl-ACP + H+ + NADH → 7-methyl-octanoyl-ACP + NAD+ | cytoplasm | 1.3.1.9 | HMPREF1403_RS07045 | -
7-methyl-octanoyl-ACPmalonyl-[acyl-carrier-protein] C-acyltransferase (decarboxylating) | 7-methyl-octanoyl-ACP + H+ + Malonyl-[acyl-carrier protein] → 9-methyl-3-oxo-decanoyl-ACP + acyl carrier protein + CO2 | cytoplasm | 2.3.1.41 | HMPREF1403_RS04720 and HMPREF1403_RS07080 | -
9-methyl-3-oxo-decanoyl-ACPNADP+ oxidoreductase | 9-methyl-3-oxo-decanoyl-ACP + H+ + NADPH ⇌ 9-methyl-3-hydroxy-decanoyl-ACP + NADP+ | cytoplasm | 1.1.1.100 | HMPREF1403_RS03330 or HMPREF1403_RS04710 | -
9-methyl-3-hydroxy-decanoyl-ACP hydro-lyase | 9-methyl-3-hydroxy-decanoyl-ACP → 9-methyl-trans-dec-2-enoyl-ACP + H2O | cytoplasm | 4.2.1.59 | - | -
9-methyl-trans-dec-2-enoyl-ACPNAD+ oxidoreductase (A-specific) | 9-methyl-trans-dec-2-enoyl-ACP + H+ + NADH → 9-methyl-decanoyl-ACP + NAD+ | cytoplasm | 1.3.1.9 | HMPREF1403_RS07045 | -
9-methyl-decanoyl-ACPmalonyl-[acyl-carrier-protein] C-acyltransferase (decarboxylating) | 9-methyl-decanoyl-ACP + H+ + Malonyl-[acyl-carrier protein] → 11-methyl-3-oxo-dodecanoyl-ACP + acyl carrier protein + CO2 | cytoplasm | 2.3.1.41 | HMPREF1403_RS04720 and HMPREF1403_RS07080 | -
11-methyl-3-oxo-dodecanoyl-ACPNADP+ oxidoreductase | 11-methyl-3-oxo-dodecanoyl-ACP + H+ + NADPH ⇌ 11-methyl-3-hydroxy-dodecanoyl-ACP + NADP+ | cytoplasm | 1.1.1.100 | HMPREF1403_RS04710 or HMPREF1403_RS03330 | -
11-methyl-3-hydroxy-dodecanoyl-ACP hydro-lyase | 11-methyl-3-hydroxy-dodecanoyl-ACP → 11-methyl-trans-dodec-2-enoyl-ACP + H2O | cytoplasm | 4.2.1.59 | - | -
11-methyl-trans-dodec-2-enoyl-ACPNAD+ oxidoreductase (A-specific) | 11-methyl-trans-dodec-2-enoyl-ACP + H+ + NADH → 11-methyl-dodecanoyl-ACP + NAD+ | cytoplasm | 1.3.1.9 | HMPREF1403_RS07045 | -
11-methyl-dodecanoyl-ACPmalonyl-[acyl-carrier-protein] C-acyltransferase (decarboxylating) | 11-methyl-dodecanoyl-ACP + H+ + Malonyl-[acyl-carrier protein] → 13-methyl-3-oxo-tetra-decanoyl-ACP + acyl carrier protein + CO2 | cytoplasm | 2.3.1.41 | HMPREF1403_RS04720 and HMPREF1403_RS07080 | -
13-methyl-3-oxo-tetra-decanoyl-ACPNADP+ oxidoreductase | 13-methyl-3-oxo-tetra-decanoyl-ACP + H+ + NADPH ⇌ 13-methyl-3-hydroxy-tetra-decanoyl-ACP + NADP+ | cytoplasm | 1.1.1.100 | HMPREF1403_RS04710 or HMPREF1403_RS03330 | -
13-methyl-3-hydroxy-tetra-decanoyl-ACP hydro-lyase | 13-methyl-3-hydroxy-tetra-decanoyl-ACP → 13-methyl-trans-tetra-dec-2-enoyl-ACP + H2O | cytoplasm | 4.2.1.59 | - | -
13-methyl-trans-tetra-dec-2-enoyl-ACPNAD+ oxidoreductase (A-specific) | 13-methyl-trans-tetra-dec-2-enoyl-ACP + H+ + NADH → 13-methyl-tetra-decanoyl-ACP + NAD+ | cytoplasm | 1.3.1.9 | HMPREF1403_RS07045 | -
13-methyl-tetra-decanoyl-ACPmalonyl-[acyl-carrier-protein] C-acyltransferase (decarboxylating) | 13-methyl-tetra-decanoyl-ACP + H+ + Malonyl-[acyl-carrier protein] → 15-methyl-3-oxo-hexa-decanoyl-ACP + acyl carrier protein + CO2 | cytoplasm | 2.3.1.41 | HMPREF1403_RS04720 and HMPREF1403_RS07080 | -
15-methyl-3-oxo-hexa-decanoyl-ACPNADP+ oxidoreductase | 15-methyl-3-oxo-hexa-decanoyl-ACP + H+ + NADPH ⇌ 15-methyl-3-hydroxy-hexa-decanoyl-ACP + NADP+ | cytoplasm | 1.1.1.100 | HMPREF1403_RS04710 or HMPREF1403_RS03330 | -
15-methyl-3-hydroxy-hexa-decanoyl-ACP hydro-lyase | 15-methyl-3-hydroxy-hexa-decanoyl-ACP → 15-methyl-trans-hexa-dec-2-enoyl-ACP + H2O | cytoplasm | 4.2.1.59 | - | -
15-methyl-trans-hexa-dec-2-enoyl-ACPNAD+ oxidoreductase (A-specific) | 15-methyl-trans-hexa-dec-2-enoyl-ACP + H+ + NADH → 15-methyl-hexa-decanoyl-ACP + NAD+ | cytoplasm | 1.3.1.9 | HMPREF1403_RS07045 | -
4-methyl-3-oxo-hexanoyl-ACPmalonyl-[acyl-carrier-protein] C-acyltransferase (decarboxylating) | 2-methylbutanoyl-ACP,2-methylbutyryl-ACP + H+ + Malonyl-[acyl-carrier protein] → 4-methyl-3-oxo-hexanoyl-ACP + acyl carrier protein + CO2 | cytoplasm | 2.3.1.41 | HMPREF1403_RS04720 and HMPREF1403_RS07080 | -
4-methyl-3-oxo-hexanoyl-ACPNADP+ oxidoreductase | 4-methyl-3-oxo-hexanoyl-ACP + H+ + NADPH ⇌ 4-methyl-3-hydroxy-hexanoyl-ACP + NADP+ | cytoplasm | 1.1.1.100 | HMPREF1403_RS03330 or HMPREF1403_RS04710 | -
4-methyl-3-hydroxy-hexanoyl-ACP hydro-lyase | 4-methyl-3-hydroxy-hexanoyl-ACP → 4-methyl-trans-hex-2-enoyl-ACP + H2O | cytoplasm | 4.2.1.59 | - | -
4-methyl-trans-hex-2-enoyl-ACPNAD+ oxidoreductase (A-specific) | 4-methyl-trans-hex-2-enoyl-ACP + H+ + NADH → 4-methyl-hexanoyl-ACP + NAD+ | cytoplasm | 1.3.1.9 | HMPREF1403_RS07045 | -
4-methyl-hexanoyl-ACPmalonyl-[acyl-carrier-protein] C-acyltransferase (decarboxylating) | 4-methyl-hexanoyl-ACP + H+ + Malonyl-[acyl-carrier protein] → 6-methyl-3-oxo-octanoyl-ACP + acyl carrier protein + CO2 | cytoplasm | 2.3.1.41 | HMPREF1403_RS04720 and HMPREF1403_RS07080 | -
6-methyl-3-oxo-octanoyl-ACPNADP+ oxidoreductase | 6-methyl-3-oxo-octanoyl-ACP + H+ + NADPH ⇌ 6-methyl-3-hydroxy-octanoyl-ACP + NADP+ | cytoplasm | 1.1.1.100 | HMPREF1403_RS04710 or HMPREF1403_RS03330 | -
6-methyl-3-hydroxy-octanoyl-ACP hydro-lyase | 6-methyl-3-hydroxy-octanoyl-ACP → 6-methyl-trans-oct-2-enoyl-ACP + H2O | cytoplasm | 4.2.1.59 | - | -
6-methyl-trans-oct-2-enoyl-ACPNAD+ oxidoreductase (A-specific) | 6-methyl-trans-oct-2-enoyl-ACP + H+ + NADH → 6-methyl-octanoyl-ACP + NAD+ | cytoplasm | 1.3.1.9 | HMPREF1403_RS07045 | -
6-methyl-octanoyl-ACPmalonyl-[acyl-carrier-protein] C-acyltransferase (decarboxylating) | 6-methyl-octanoyl-ACP + H+ + Malonyl-[acyl-carrier protein] → 8-methyl-3-oxo-decanoyl-ACP + acyl carrier protein + CO2 | cytoplasm | 2.3.1.41 | HMPREF1403_RS04720 and HMPREF1403_RS07080 | -
8-methyl-3-oxo-decanoyl-ACPNADP+ oxidoreductase | 8-methyl-3-oxo-decanoyl-ACP + H+ + NADPH ⇌ 8-methyl-3-hydroxy-decanoyl-ACP + NADP+ | cytoplasm | 1.1.1.100 | HMPREF1403_RS03330 or HMPREF1403_RS04710 | -
8-methyl-3-hydroxy-decanoyl-ACP hydro-lyase | 8-methyl-3-hydroxy-decanoyl-ACP → 8-methyl-trans-dec-2-enoyl-ACP + H2O | cytoplasm | 4.2.1.59 | - | -
8-methyl-trans-dec-2-enoyl-ACPNAD+ oxidoreductase (A-specific) | 8-methyl-trans-dec-2-enoyl-ACP + H+ + NADH → 8-methyl-decanoyl-ACP + NAD+ | cytoplasm | 1.3.1.9 | HMPREF1403_RS07045 | -
8-methyl-decanoyl-ACPmalonyl-[acyl-carrier-protein] C-acyltransferase (decarboxylating) | 8-methyl-decanoyl-ACP + H+ + Malonyl-[acyl-carrier protein] → 10-methyl-3-oxo-dodecanoyl-ACP + acyl carrier protein + CO2 | cytoplasm | 2.3.1.41 | HMPREF1403_RS07080 and HMPREF1403_RS04720 | -
10-methyl-3-oxo-dodecanoyl-ACPNADP+ oxidoreductase | 10-methyl-3-oxo-dodecanoyl-ACP + H+ + NADPH ⇌ 10-methyl-3-hydroxy-dodecanoyl-ACP + NADP+ | cytoplasm | 1.1.1.100 | HMPREF1403_RS03330 or HMPREF1403_RS04710 | -
10-methyl-3-hydroxy-dodecanoyl-ACP hydro-lyase | 10-methyl-3-hydroxy-dodecanoyl-ACP → 10-methyl-trans-dodec-2-enoyl-ACP + H2O | cytoplasm | 4.2.1.59 | - | -
10-methyl-trans-dodec-2-enoyl-ACPNAD+ oxidoreductase (A-specific) | 10-methyl-trans-dodec-2-enoyl-ACP + H+ + NADH → 10-methyl-dodecanoyl-ACP + NAD+ | cytoplasm | 1.3.1.9 | HMPREF1403_RS07045 | -
10-methyl-dodecanoyl-ACPmalonyl-[acyl-carrier-protein] C-acyltransferase (decarboxylating) | 10-methyl-dodecanoyl-ACP + H+ + Malonyl-[acyl-carrier protein] → 12-methyl-3-oxo-tetra-decanoyl-ACP + acyl carrier protein + CO2 | cytoplasm | 2.3.1.41 | HMPREF1403_RS04720 and HMPREF1403_RS07080 | -
12-methyl-3-oxo-tetra-decanoyl-ACPNADP+ oxidoreductase | 12-methyl-3-oxo-tetra-decanoyl-ACP + H+ + NADPH ⇌ 12-methyl-3-hydroxy-tetra-decanoyl-ACP + NADP+ | cytoplasm | 1.1.1.100 | HMPREF1403_RS03330 or HMPREF1403_RS04710 | -
12-methyl-3-hydroxy-tetra-decanoyl-ACP hydro-lyase | 12-methyl-3-hydroxy-tetra-decanoyl-ACP → 12-methyl-trans-tetra-dec-2-enoyl-ACP + H2O | cytoplasm | 4.2.1.59 | - | -
12-methyl-trans-tetra-dec-2-enoyl-ACPNAD+ oxidoreductase (A-specific) | 12-methyl-trans-tetra-dec-2-enoyl-ACP + H+ + NADH → 12-methyl-tetra-decanoyl-ACP + NAD+ | cytoplasm | 1.3.1.9 | HMPREF1403_RS07045 | -
12-methyl-tetra-decanoyl-ACPmalonyl-[acyl-carrier-protein] C-acyltransferase (decarboxylating) | 12-methyl-tetra-decanoyl-ACP + H+ + Malonyl-[acyl-carrier protein] → 14-methyl-3-oxo-hexa-decanoyl-ACP + acyl carrier protein + CO2 | cytoplasm | 2.3.1.41 | HMPREF1403_RS07080 and HMPREF1403_RS04720 | -
14-methyl-3-oxo-hexa-decanoyl-ACPNADP+ oxidoreductase | 14-methyl-3-oxo-hexa-decanoyl-ACP + H+ + NADPH ⇌ 14-methyl-3-hydroxy-hexa-decanoyl-ACP + NADP+ | cytoplasm | 1.1.1.100 | HMPREF1403_RS03330 or HMPREF1403_RS04710 | -
14-methyl-3-hydroxy-hexa-decanoyl-ACP hydro-lyase | 14-methyl-3-hydroxy-hexa-decanoyl-ACP → 14-methyl-trans-hexa-dec-2-enoyl-ACP + H2O | cytoplasm | 4.2.1.59 | - | -
14-methyl-trans-hexa-dec-2-enoyl-ACPNAD+ oxidoreductase (A-specific) | 14-methyl-trans-hexa-dec-2-enoyl-ACP + H+ + NADH → 14-methyl-hexa-decanoyl-ACP + NAD+ | cytoplasm | 1.3.1.9 | HMPREF1403_RS07045 | -
10-methyl-trans-undec-2-enoyl-ACPNAD+ oxidoreductase (A-specific) | 10-methyl-trans-undec-2-enoyl-ACP + H+ + NADH → 10-methyl-undecanoyl-ACP + NAD+ | cytoplasm | 1.3.1.9 | HMPREF1403_RS07045 | -
10-methyl-undecanoyl-ACPmalonyl-[acyl-carrier-protein] C-acyltransferase (decarboxylating) | 10-methyl-undecanoyl-ACP + H+ + Malonyl-[acyl-carrier protein] → 12-methyl-3-oxo-tridecanoyl-ACP + acyl carrier protein + CO2 | cytoplasm | 2.3.1.41 | HMPREF1403_RS07080 and HMPREF1403_RS04720 | -
12-methyl-3-oxo-tridecanoyl-ACPNADP+ oxidoreductase | 12-methyl-3-oxo-tridecanoyl-ACP + H+ + NADPH ⇌ 12-methyl-3-hydroxy-tridecanoyl-ACP + NADP+ | cytoplasm | 1.1.1.100 | HMPREF1403_RS04710 or HMPREF1403_RS03330 | -
12-methyl-trans-tridec-2-enoyl-ACPNAD+ oxidoreductase (A-specific) | 12-methyl-trans-tridec-2-enoyl-ACP + H+ + NADH → 12-methyl-tridecanoyl-ACP + NAD+ | cytoplasm | 1.3.1.9 | HMPREF1403_RS07045 | -
12-methyl-tridecanoyl-ACPmalonyl-[acyl-carrier-protein] C-acyltransferase (decarboxylating) | 12-methyl-tridecanoyl-ACP + H+ + Malonyl-[acyl-carrier protein] → 14-methyl-3-oxo-pentadecanoyl-ACP + acyl carrier protein + CO2 | cytoplasm | 2.3.1.41 | HMPREF1403_RS04720 and HMPREF1403_RS07080 | -
14-methyl-3-oxo-pentadecanoyl-ACPNADP+ oxidoreductase | 14-methyl-3-oxo-pentadecanoyl-ACP + H+ + NADPH ⇌ 14-methyl-3-hydroxy-pentadecanoyl-ACP + NADP+ | cytoplasm | 1.1.1.100 | HMPREF1403_RS04710 or HMPREF1403_RS03330 | -
14-methyl-trans-pentadec-2-enoyl-ACPNAD+ oxidoreductase (A-specific) | 14-methyl-trans-pentadec-2-enoyl-ACP + H+ + NADH → 14-methyl-pentadecanoyl-ACP + NAD+ | cytoplasm | 1.3.1.9 | HMPREF1403_RS07045 | -
4-methyl-trans-pent-2-enoyl-ACPNAD+ oxidoreductase (A-specific) | 4-methyl-trans-pent-2-enoyl-ACP + H+ + NADH → 4-methyl-pentanoyl-ACP + NAD+ | cytoplasm | 1.3.1.9 | HMPREF1403_RS07045 | -
4-methyl-pentanoyl-ACPmalonyl-[acyl-carrier-protein] C-acyltransferase (decarboxylating) | 4-methyl-pentanoyl-ACP + H+ + Malonyl-[acyl-carrier protein] → 6-methyl-3-oxo-heptanoyl-ACP + acyl carrier protein + CO2 | cytoplasm | 2.3.1.41 | HMPREF1403_RS07080 and HMPREF1403_RS04720 | -
6-methyl-3-oxo-heptanoyl-ACPNADP+ oxidoreductase | 6-methyl-3-oxo-heptanoyl-ACP + H+ + NADPH ⇌ 6-methyl-3-hydroxy-heptanoyl-ACP + NADP+ | cytoplasm | 1.1.1.100 | HMPREF1403_RS03330 or HMPREF1403_RS04710 | -
6-methyl-trans-hept-2-enoyl-ACPNAD+ oxidoreductase (A-specific) | 6-methyl-trans-hept-2-enoyl-ACP + H+ + NADH → 6-methyl-heptanoyl-ACP + NAD+ | cytoplasm | 1.3.1.9 | HMPREF1403_RS07045 | -
6-methyl-heptanoyl-ACPmalonyl-[acyl-carrier-protein] C-acyltransferase (decarboxylating) | 6-methyl-heptanoyl-ACP + H+ + Malonyl-[acyl-carrier protein] → 8-methyl-3-oxo-nonanoyl-ACP + acyl carrier protein + CO2 | cytoplasm | 2.3.1.41 | HMPREF1403_RS04720 and HMPREF1403_RS07080 | -
8-methyl-3-oxo-nonanoyl-ACPNADP+ oxidoreductase | 8-methyl-3-oxo-nonanoyl-ACP + H+ + NADPH ⇌ 8-methyl-3-hydroxy-nonanoyl-ACP + NADP+ | cytoplasm | 1.1.1.100 | HMPREF1403_RS03330 or HMPREF1403_RS04710 | -
8-methyl-trans-non-2-enoyl-ACPNAD+ oxidoreductase (A-specific) | 8-methyl-trans-non-2-enoyl-ACP + H+ + NADH → 8-methyl-nonanoyl-ACP + NAD+ | cytoplasm | 1.3.1.9 | HMPREF1403_RS07045 | -
8-methyl-nonanoyl-ACPmalonyl-[acyl-carrier-protein] C-acyltransferase (decarboxylating) | 8-methyl-nonanoyl-ACP + H+ + Malonyl-[acyl-carrier protein] → 10-methyl-3-oxo-undecanoyl-ACP + acyl carrier protein + CO2 | cytoplasm | 2.3.1.41 | HMPREF1403_RS07080 and HMPREF1403_RS04720 | -
10-methyl-3-oxo-undecanoyl-ACPNADP+ oxidoreductase | 10-methyl-3-oxo-undecanoyl-ACP + H+ + NADPH ⇌ 10-methyl-3-hydroxy-undecanoyl-ACP + NADP+ | cytoplasm | 1.1.1.100 | HMPREF1403_RS04710 or HMPREF1403_RS03330 | -
beta-ketoacyl-ACP synthase | Acetyl-ACP + H+ + Malonyl-[acyl-carrier protein] → acyl carrier protein + Acetoacetyl-ACP + CO2 | cytoplasm | 2.3.1.41 | HMPREF1403_RS04720 and HMPREF1403_RS07080 | -
3-oxoacyl-[acyl-carrier-protein] reductase (n-C4:0) | Acetoacetyl-ACP + H+ + NADPH ⇌ (3R)-3-Hydroxyacyl-[acyl-carrier protein] + NADP+ | cytoplasm | 1.1.1.100 | HMPREF1403_RS04710 or HMPREF1403_RS03330 or WP_001933844.1 | -
3-hydroxyacyl-[acyl-carrier-protein] dehydratase (n-C4:0) | (3R)-3-Hydroxyacyl-[acyl-carrier protein] → But-2-enoyl-[acyl-carrier protein] + H2O | cytoplasm | 4.2.1.59 | - | -
enoyl-[acyl-carrier-protein] reductase (NADH) (n-C4:0) | But-2-enoyl-[acyl-carrier protein] + H+ + NADH → Butyryl-ACP (n-C4:0ACP) + NAD+ | cytoplasm | 1.3.1.9 | HMPREF1403_RS07045 | -
3-oxoacyl-[acyl-carrier-protein] synthase (n-C6:0) | Butyryl-ACP (n-C4:0ACP) + H+ + Malonyl-[acyl-carrier protein] → 3-Oxohexanoyl-[acyl-carrier protein] + acyl carrier protein + CO2 | cytoplasm | 2.3.1.41 | HMPREF1403_RS07080 and HMPREF1403_RS04720 | -
3-oxoacyl-[acyl-carrier-protein] reductase (n-C6:0) | 3-Oxohexanoyl-[acyl-carrier protein] + H+ + NADPH ⇌ (R)-3-Hydroxyhexanoyl-[acyl-carrier protein] + NADP+ | cytoplasm | 1.1.1.100 | HMPREF1403_RS03330 or HMPREF1403_RS04710 or WP_001933844.1 | -
3-hydroxyacyl-[acyl-carrier-protein] dehydratase (n-C6:0) | (R)-3-Hydroxyhexanoyl-[acyl-carrier protein] → H2O + trans-Hex-2-enoyl-[acyl-carrier protein] | cytoplasm | 4.2.1.59 | - | -
enoyl-[acyl-carrier-protein] reductase (NADH) (n-C6:0) | H+ + NADH + trans-Hex-2-enoyl-[acyl-carrier protein] → Hexanoyl-ACP (n-C6:0ACP) + NAD+ | cytoplasm | 1.3.1.9 | HMPREF1403_RS07045 | -
3-oxoacyl-[acyl-carrier-protein] synthase (n-C8:0) | H+ + Hexanoyl-ACP (n-C6:0ACP) + Malonyl-[acyl-carrier protein] → 3-Oxooctanoyl-[acyl-carrier protein] + acyl carrier protein + CO2 | cytoplasm | 2.3.1.41 | HMPREF1403_RS04720 and HMPREF1403_RS07080 | -
3-oxoacyl-[acyl-carrier-protein] reductase (n-C8:0) | 3-Oxooctanoyl-[acyl-carrier protein] + H+ + NADPH ⇌ (R)-3-Hydroxyoctanoyl-[acyl-carrier protein] + NADP+ | cytoplasm | 1.1.1.100 | HMPREF1403_RS03330 or HMPREF1403_RS04710 or WP_001933844.1 | -
3-hydroxyacyl-[acyl-carrier-protein] dehydratase (n-C8:0) | (R)-3-Hydroxyoctanoyl-[acyl-carrier protein] → H2O + trans-Oct-2-enoyl-[acyl-carrier protein] | cytoplasm | 4.2.1.59 | - | -
enoyl-[acyl-carrier-protein] reductase (NADH) (n-C8:0) | H+ + NADH + trans-Oct-2-enoyl-[acyl-carrier protein] → NAD+ + Octanoyl-ACP (n-C8:0ACP) | cytoplasm | 1.3.1.9 | HMPREF1403_RS07045 | -
3-oxoacyl-[acyl-carrier-protein] synthase (n-C10:0) | H+ + Malonyl-[acyl-carrier protein] + Octanoyl-ACP (n-C8:0ACP) → 3-Oxodecanoyl-[acyl-carrier protein] + acyl carrier protein + CO2 | cytoplasm | 2.3.1.41 | HMPREF1403_RS04720 and HMPREF1403_RS07080 | -
3-oxoacyl-[acyl-carrier-protein] reductase (n-C10:0) | 3-Oxodecanoyl-[acyl-carrier protein] + H+ + NADPH ⇌ (R)-3-Hydroxydecanoyl-[acyl-carrier protein] + NADP+ | cytoplasm | 1.1.1.100 | HMPREF1403_RS03330 or HMPREF1403_RS04710 or WP_001933844.1 | -
3-hydroxyacyl-[acyl-carrier-protein] dehydratase (n-C10:0) | (R)-3-Hydroxydecanoyl-[acyl-carrier protein] → H2O + trans-Dec-2-enoyl-[acyl-carrier protein] | cytoplasm | 4.2.1.59 | - | -
enoyl-[acyl-carrier-protein] reductase (NADH) (n-C10:0) | H+ + NADH + trans-Dec-2-enoyl-[acyl-carrier protein] → Decanoyl-ACP (n-C10:0ACP) + NAD+ | cytoplasm | 1.3.1.9 | HMPREF1403_RS07045 | -
3-oxoacyl-[acyl-carrier-protein] synthase (n-C12:0) | Decanoyl-ACP (n-C10:0ACP) + H+ + Malonyl-[acyl-carrier protein] → 3-Oxododecanoyl-[acyl-carrier protein] + acyl carrier protein + CO2 | cytoplasm | 2.3.1.41 | HMPREF1403_RS07080 and HMPREF1403_RS04720 | -
3-oxoacyl-[acyl-carrier-protein] reductase (n-C12:0) | 3-Oxododecanoyl-[acyl-carrier protein] + H+ + NADPH ⇌ (R)-3-Hydroxydodecanoyl-[acyl-carrier protein] + NADP+ | cytoplasm | 1.1.1.100 | HMPREF1403_RS03330 or HMPREF1403_RS04710 or WP_001933844.1 | -
3-hydroxyacyl-[acyl-carrier-protein] dehydratase (n-C12:0) | (R)-3-Hydroxydodecanoyl-[acyl-carrier protein] → H2O + trans-Dodec-2-enoyl-[acyl-carrier protein] | cytoplasm | 4.2.1.59 | - | -
enoyl-[acyl-carrier-protein] reductase (NADH) (n-C12:0) | H+ + NADH + trans-Dodec-2-enoyl-[acyl-carrier protein] → Dodecanoyl-ACP (n-C12:0ACP) + NAD+ | cytoplasm | 1.3.1.9 | HMPREF1403_RS07045 | -
3-oxoacyl-[acyl-carrier-protein] synthase (n-C14:0) | Dodecanoyl-ACP (n-C12:0ACP) + H+ + Malonyl-[acyl-carrier protein] → 3-Oxotetradecanoyl-[acyl-carrier protein] + acyl carrier protein + CO2 | cytoplasm | 2.3.1.41 | HMPREF1403_RS07080 and HMPREF1403_RS04720 | -
3-oxoacyl-[acyl-carrier-protein] reductase (n-C14:0) | 3-Oxotetradecanoyl-[acyl-carrier protein] + H+ + NADPH ⇌ (R)-3-Hydroxytetradecanoyl-[acyl-carrier protein] + NADP+ | cytoplasm | 1.1.1.100 | HMPREF1403_RS04710 or HMPREF1403_RS03330 or WP_001933844.1 | -
3-hydroxyacyl-[acyl-carrier-protein] dehydratase (n-C14:0) | (R)-3-Hydroxytetradecanoyl-[acyl-carrier protein] → H2O + trans-Tetradec-2-enoyl-[acyl-carrier protein] | cytoplasm | 4.2.1.59 | - | -
enoyl-[acyl-carrier-protein] reductase (NADH) (n-C14:0) | H+ + NADH + trans-Tetradec-2-enoyl-[acyl-carrier protein] → Myristoyl-ACP (n-C14:0ACP) + NAD+ | cytoplasm | 1.3.1.9 | HMPREF1403_RS07045 | -
3-oxoacyl-[acyl-carrier-protein] synthase (n-C16:0) | H+ + Malonyl-[acyl-carrier protein] + Myristoyl-ACP (n-C14:0ACP) → 3-Oxohexadecanoyl-[acyl-carrier protein] + acyl carrier protein + CO2 | cytoplasm | 2.3.1.41 | HMPREF1403_RS04720 and HMPREF1403_RS07080 | -
3-oxoacyl-[acyl-carrier-protein] reductase (n-C16:0) | 3-Oxohexadecanoyl-[acyl-carrier protein] + H+ + NADPH ⇌ R-3-hydroxypalmitoyl-[acyl-carrier protein] + NADP+ | cytoplasm | 1.1.1.100 | HMPREF1403_RS03330 or HMPREF1403_RS04710 or WP_001933844.1 | -
3-hydroxyacyl-[acyl-carrier-protein] dehydratase (n-C16:0) | R-3-hydroxypalmitoyl-[acyl-carrier protein] → H2O + trans-Hexadec-2-enoyl-[acyl-carrier protein] | cytoplasm | 4.2.1.59 | - | -
enoyl-[acyl-carrier-protein] reductase (NADH) (n-C16:0) | H+ + NADH + trans-Hexadec-2-enoyl-[acyl-carrier protein] → NAD+ + Palmitoyl-ACP (n-C16:0ACP) | cytoplasm | 1.3.1.9 | HMPREF1403_RS07045 | -
3-oxoacyl-[acyl-carrier-protein] synthase (n-C18:0) | H+ + Malonyl-[acyl-carrier protein] + Palmitoyl-ACP (n-C16:0ACP) → 3-Oxooctadecanoyl-[acyl-carrier protein] + acyl carrier protein + CO2 | cytoplasm | 2.3.1.41 | HMPREF1403_RS07080 and HMPREF1403_RS04720 | -
3-oxoacyl-[acyl-carrier-protein] reductase (n-C18:0) | 3-Oxooctadecanoyl-[acyl-carrier protein] + H+ + NADPH ⇌ (R)-3-Hydroxyoctadecanoyl-[acyl-carrier protein] + NADP+ | cytoplasm | 1.1.1.100 | HMPREF1403_RS04710 or HMPREF1403_RS03330 | -
3-hydroxyacyl-[acyl-carrier-protein] dehydratase (n-C18:0) | (R)-3-Hydroxyoctadecanoyl-[acyl-carrier protein] → H2O + trans-octadec-2-enoyl-[acyl-carrier protein] | cytoplasm | 4.2.1.59 | - | -
enoyl-[acyl-carrier-protein] reductase (NADH) (n-C18:0) | H+ + NADH + trans-octadec-2-enoyl-[acyl-carrier protein] → NAD+ + Octadecanoyl-ACP (n-C18:0ACP) | cytoplasm | 1.3.1.9 | HMPREF1403_RS07045 | -
Fatty Acid Synthase Polyunsaturated Fatty Acid Biosynthesis | 3-Oxostearoyl-ACP + H+ + NADPH → 3-Hydroxystearoyl-ACP + NADP+ | cytoplasm | 2.3.1.85 | WP_001933844.1 | -

Subsystem: Fatty acid synthesis